. (ModelSEED/MicrobiomeNotebooks): Methane metabolism
Organism: Veillonella dispar ATCC 17748
17 reactions and 3 genes.
The model file names no subsystems; reactions are grouped by the subsystem or pathway that their identifiers have in BiGG, VMH, KEGG or MetaCyc, so a group may be only a fragment of its pathway.

- GSH + Formaldehyde <=> S-(Hydroxymethyl)glutathione in the cytosol. S-(hydroxymethyl)glutathione synthase (EC 4.4.1.22), no gene assigned.
- (R)-(homo)3citrate => H2O + cis-(homo)3aconitate in the cytosol. (R)-(homo)3citrate dehydratase (EC 4.2.1.114), no gene assigned.
- cis-(homo)3aconitate + H2O => (-)threo-iso(homo)3citrate in the cytosol. cis-(homo)3aconitate hydrolase (EC 4.2.1.114), no gene assigned.
- NAD + (-)threo-iso(homo)3citrate => NADH + CO2 + 2-Oxosuberate in the cytosol. (-)-threo-iso(homo)3-citrate:NAD+ oxidoreductase (decarboxylating), no gene assigned.
- 2-Oxosuberate + H+ => CO2 + 7-oxoheptanoic acid in the cytosol. rxn11855, no gene assigned.
- H2O + Acetyl-CoA + 2-Oxoadipate => (R)-(homo)2citrate + CoA + H+ in the cytosol. rxn11858 (EC 4.1.3.-), no gene assigned.
- (R)-(homo)2citrate => H2O + cis-(homo)2aconitate in the cytosol. (R)-(homo)2citrate dehydratase (EC 4.2.1.114), no gene assigned.
- cis-(homo)2aconitate + H2O => (-)threo-iso(homo)2citrate in the cytosol. cis-(homo)2aconitate hydrolase (EC 4.2.1.114), no gene assigned.
- ATP + L-Threonine + 7-mercaptoheptanoic acid => ADP + Phosphate + H+ + 7-mercaptoheptanoylthreonine in the cytosol. 7-mercaptoheptanoylthreonine synthase, no gene assigned.
- 7-mercaptoheptanoylthreonine + ATP => ADP + HTP in the cytosol. coenzyme b synthatse (EC 2.7.1.-), no gene assigned.
- 7,8-didemethyl-8-hydroxy-5-deazariboflavin + lactyl-(2)-diphospho-(5')-guanosine => H+ + GMP + 10-[(2S,3S,4R)-5-{[(1S)-1-carboxylatoethyl phosphonato]oxy}-2,3,4-trihydroxypentyl]-8-hydroxy- 2,4-dioxo-2H,3H,4H,10H-pyrimido[4,5-b]quinolin-3-ide in the cytosol. (2S)-lactyl-2-diphospho-5'-guanosine:7,8-didemethyl-8-hydroxy-5-deazariboflavin lactylphosphotransferase (EC 2.7.8.28), no gene assigned.
- 10-[(2S,3S,4R)-5-{[(1S)-1-carboxylatoethyl phosphonato]oxy}-2,3,4-trihydroxypentyl]-8-hydroxy- 2,4-dioxo-2H,3H,4H,10H-pyrimido[4,5-b]quinolin-3-ide + L-Glutamate + GTP => Coenzyme F420-1 + Phosphate + GDP + H+ in the cytosol. L-glutamate:coenzyme F420-0 ligase (GDP-forming) (EC 6.3.2.31), no gene assigned.
- L-Glutamate + GTP + Coenzyme F420-1 => Phosphate + GDP + H+ + Coenzyme F420 in the cytosol. L-glutamate:coenzyme F420-1 ligase (GDP-forming) (EC 6.3.2.34), no gene assigned.
- Coenzyme F420 + ATP + L-Glutamate => ADP + Phosphate + H+ + 5-O-({[(2S)-1-{[(1S)-1-carboxylato-4-{[(1S)-1-carboxylato-4-{[(1S)-1,3-dicarboxylatopropyl]amino}-4-oxobutyl]amino}-4-oxobutyl]amino}-1-oxopropan-2-yl]oxy}phosphinato)-1-deoxy-1-(8-hydroxy-2,4-dioxo-2H-pyrimido[4,5-b]quinolin-3-id-10(4H)-yl)-D-ribitol in the cytosol. L-glutamate:coenzyme gamma-F420-2 (ADP-forming) (EC 6.3.2.32), no gene assigned.
- ATP + D-fructose-6-phosphate => ADP + H+ + D-fructose-1,6-bisphosphate in the cytosol. ATP:D-fructose-6-phosphate 1-phosphotransferase (EC 2.7.1.11), encoded by NBPJEL_04055.
- H2O + D-fructose-1,6-bisphosphate => Phosphate + D-fructose-6-phosphate in the cytosol. D-Fructose-1,6-bisphosphate 1-phosphohydrolase (EC 3.1.3.11), encoded by NBPJEL_07040.
- D-fructose-1,6-bisphosphate <=> Glycerone-phosphate + Glyceraldehyde3-phosphate in the cytosol. D-fructose-1,6-bisphosphate D-glyceraldehyde-3-phosphate-lyase (glycerone-phosphate-forming) (EC 4.1.2.13), encoded by NBPJEL_03660.